Beta oxidation of even-chain fatty acids (mitochondrial) in Homo sapiens
Subsystem of Recon4_OVCA (SysBioChalmers/EnzymeConstrained_humanModels), a genome-scale metabolic model of Homo sapiens. It holds 59 reactions and 12 genes.

1. Medium-Chain Acyl Coenzyme A Dehydrogenase, EC 1.3.8.7, 1.3.8.8, 1.3.8.9, 1.3.99.-
   docosanoyl-CoA + FAD → (2E)-docosenoyl-CoA + FADH2  (mitochondria)
   Genes: ACADVL or ACADL or ACADM or ACAD9

2. Enoyl Coenzyme A Hydratase, EC 4.2.1.17
   (2E)-docosenoyl-CoA + H2O → 3-hydroxydocosanoyl-CoA  (mitochondria)
   Genes: HADHA or ECHS1

3. 3-Hydroxyacyl Coenzyme A Dehydrogenase, EC 1.1.1.35, 1.1.1.211
   3-hydroxydocosanoyl-CoA + NAD+ → 3-oxodocosanoyl-CoA + H+ + NADH  (mitochondria)
   Genes: HSD17B10 or HADHA or HADH

4. Acetyl Coenzyme A C-Acyltransferase, EC 2.3.1.16, 1.1.1.211
   3-oxodocosanoyl-CoA + CoA → acetyl-CoA + eicosanoyl-CoA  (mitochondria)
   Genes: HADHA or HADHB or ACAA2

5. Medium-Chain Acyl Coenzyme A Dehydrogenase, EC 1.3.8.7, 1.3.8.8, 1.3.8.9, 1.3.99.-
   eicosanoyl-CoA + FAD → (2E)-eicosenoyl-CoA + FADH2  (mitochondria)
   Genes: ACADVL or ACADL or ACADM or ACAD9

6. Enoyl Coenzyme A Hydratase, EC 4.2.1.17
   (2E)-eicosenoyl-CoA + H2O → 3-hydroxyeicosanoyl-CoA  (mitochondria)
   Genes: HADHA or ECHS1

7. 3-Hydroxyacyl Coenzyme A Dehydrogenase, EC 1.1.1.35, 1.1.1.211
   3-hydroxyeicosanoyl-CoA + NAD+ → 3-oxoeicosanoyl-CoA + H+ + NADH  (mitochondria)
   Genes: HSD17B10 or HADHA or HADH

8. Acetyl Coenzyme A C-Acyltransferase, EC 2.3.1.16, 1.1.1.211
   3-oxoeicosanoyl-CoA + CoA → acetyl-CoA + stearoyl-CoA  (mitochondria)
   Genes: HADHA or HADHB or ACAA2

9. Medium-Chain Acyl Coenzyme A Dehydrogenase, EC 1.3.8.7, 1.3.8.8, 1.3.8.9, 1.3.99.-
   FAD + stearoyl-CoA → (2E)-octadecenoyl-CoA + FADH2  (mitochondria)
   Genes: ACADVL or ACADL or ACADM or ACAD9

10. Enoyl Coenzyme A Hydratase, EC 4.2.1.17
   (2E)-octadecenoyl-CoA + H2O → 3-hydroxyoctadecanoyl-CoA  (mitochondria)
   Genes: HADHA or ECHS1

11. 3-Hydroxyacyl Coenzyme A Dehydrogenase, EC 1.1.1.35, 1.1.1.211
   3-hydroxyoctadecanoyl-CoA + NAD+ → 3-oxooctadecanoyl-CoA + H+ + NADH  (mitochondria)
   Genes: HSD17B10 or HADHA or HADH

12. HMR_3118, EC 2.3.1.16, 1.1.1.211
   3-oxooctadecanoyl-CoA + CoA → acetyl-CoA + palmitoyl-CoA  (mitochondria)
   Genes: HADHA or HADHB or ACAA2

13. HMR_3121, EC 1.3.8.7, 1.3.8.8, 1.3.8.9, 1.3.99.-
   FAD + palmitoyl-CoA → (2E)-hexadecenoyl-CoA + FADH2  (mitochondria)
   Genes: ACADVL or ACADL or ACADM or ACAD9

14. HMR_3122, EC 4.2.1.17
   (2E)-hexadecenoyl-CoA + H2O → (S)-3-hydroxyhexadecanoyl-CoA  (mitochondria)
   Genes: HADHA or ECHS1

15. HMR_3123, EC 1.1.1.35, 1.1.1.211
   (S)-3-hydroxyhexadecanoyl-CoA + NAD+ → 3-oxopalmitoyl-CoA + H+ + NADH  (mitochondria)
   Genes: HSD17B10 or HADHA or HADH

16. HMR_3125, EC 2.3.1.16, 1.1.1.211
   3-oxopalmitoyl-CoA + CoA → acetyl-CoA + myristoyl-CoA  (mitochondria)
   Genes: HADHA or HADHB or ACAA2

17. Medium-Chain Acyl Coenzyme A Dehydrogenase, EC 1.3.8.7, 1.3.8.8, 1.3.8.9, 1.3.99.-
   FAD + myristoyl-CoA → (2E)-tetradecenoyl-CoA + FADH2  (mitochondria)
   Genes: ACADVL or ACADL or ACADM or ACAD9

18. HMR_3129, EC 4.2.1.17
   (2E)-tetradecenoyl-CoA + H2O → (S)-3-hydroxytetradecanoyl-CoA  (mitochondria)
   Genes: HADHA or ECHS1

19. HMR_3130, EC 1.1.1.35, 1.1.1.211
   (S)-3-hydroxytetradecanoyl-CoA + NAD+ → 3-oxotetradecanoyl-CoA + H+ + NADH  (mitochondria)
   Genes: HSD17B10 or HADHA or HADH

20. HMR_3132, EC 2.3.1.16, 1.1.1.211
   3-oxotetradecanoyl-CoA + CoA → acetyl-CoA + lauroyl-CoA  (mitochondria)
   Genes: HADHA or HADHB or ACAA2

21. HMR_3135, EC 1.3.8.7, 1.3.8.8, 1.3.8.9, 1.3.99.-
   FAD + lauroyl-CoA → (2E)-dodecenoyl-CoA + FADH2  (mitochondria)
   Genes: ACADVL or ACADL or ACADM or ACAD9

22. HMR_3136, EC 4.2.1.17
   (2E)-dodecenoyl-CoA + H2O → (S)-3-hydroxydodecanoyl-CoA  (mitochondria)
   Genes: HADHA or ECHS1

23. HMR_3137, EC 1.1.1.35, 1.1.1.211
   (S)-3-hydroxydodecanoyl-CoA + NAD+ → 3-oxododecanoyl-CoA + H+ + NADH  (mitochondria)
   Genes: HSD17B10 or HADHA or HADH

24. HMR_3139, EC 2.3.1.16, 1.1.1.211
   3-oxododecanoyl-CoA + CoA → acetyl-CoA + decanoyl-CoA  (mitochondria)
   Genes: HADHA or HADHB or ACAA2

25. HMR_3142, EC 1.3.8.7, 1.3.99.-
   decanoyl-CoA + FAD → (2E)-decenoyl-CoA + FADH2  (mitochondria)
   Genes: ACADM or ACAD9

26. HMR_3143, EC 4.2.1.17
   (2E)-decenoyl-CoA + H2O → (S)-hydroxydecanoyl-CoA  (mitochondria)
   Genes: HADHA or ECHS1

27. HMR_3144, EC 1.1.1.35, 1.1.1.211
   (S)-hydroxydecanoyl-CoA + NAD+ → 3-oxodecanoyl-CoA + H+ + NADH  (mitochondria)
   Genes: HSD17B10 or HADHA or HADH

28. HMR_3146, EC 2.3.1.16, 1.1.1.211
   3-oxodecanoyl-CoA + CoA → acetyl-CoA + octanoyl-CoA  (mitochondria)
   Genes: HADHA or HADHB or ACAA2

29. Medium-Chain Acyl Coenzyme A Dehydrogenase, EC 1.3.8.7, 1.3.99.-
   FAD + octanoyl-CoA → (2E)-octenoyl-CoA + FADH2  (mitochondria)
   Genes: ACADM or ACAD9

30. HMR_3150, EC 4.2.1.17
   (2E)-octenoyl-CoA + H2O → (S)-hydroxyoctanoyl-CoA  (mitochondria)
   Genes: HADHA or ECHS1

31. HMR_3151, EC 1.1.1.35, 1.1.1.211
   (S)-hydroxyoctanoyl-CoA + NAD+ → 3-oxooctanoyl-CoA + H+ + NADH  (mitochondria)
   Genes: HSD17B10 or HADHA or HADH

32. HMR_3153, EC 2.3.1.16, 1.1.1.211
   3-oxooctanoyl-CoA + CoA → acetyl-CoA + hexanoyl-CoA  (mitochondria)
   Genes: HADHA or HADHB or ACAA2

33. HMR_3156, EC 1.3.8.5
   FAD + hexanoyl-CoA → (2E)-hexenoyl-CoA + FADH2  (mitochondria)
   Genes: ACADSB

34. HMR_3157, EC 4.2.1.17
   (2E)-hexenoyl-CoA + H2O → (S)-hydroxyhexanoyl-CoA  (mitochondria)
   Genes: HADHA or ECHS1

35. HMR_3158, EC 1.1.1.35, 1.1.1.211
   (S)-hydroxyhexanoyl-CoA + NAD+ → 3-oxohexanoyl-CoA + H+ + NADH  (mitochondria)
   Genes: HSD17B10 or HADHA or HADH

36. HMR_3160, EC 2.3.1.16, 1.1.1.211
   3-oxohexanoyl-CoA + CoA → acetyl-CoA + butyryl-CoA  (mitochondria)
   Genes: HADHA or HADHB or ACAA2

37. Enoyl Coenzyme A Hydratase, EC 4.2.1.17, 1.1.1.35, 1.1.1.211, 1.3.8.7, 1.3.8.8, 1.3.8.9, 2.3.1.16
   (9E)-tetradecenoyl-CoA + 6 CoA + 5 FAD + 6 H2O + 6 NAD+ → 7 acetyl-CoA + 5 FADH2 + 6 H+ + 6 NADH  (mitochondria)
   Genes: ACAA1 or HSD17B10 or ACADVL or HADHA or ACADL or ACADM or ECHS1 or HADHB or HADH or ACAA2 or ACAD9

38. Enoyl Coenzyme A Hydratase, EC 4.2.1.17, 1.1.1.35, 1.1.1.211, 1.3.8.7, 1.3.8.8, 1.3.8.9, 2.3.1.16
   (13Z)-octadecenoyl-CoA + 8 CoA + 7 FAD + 8 H2O + 8 NAD+ → 9 acetyl-CoA + 7 FADH2 + 8 H+ + 8 NADH  (mitochondria)
   Genes: ACAA1 or HSD17B10 or ACADVL or HADHA or ACADL or ACADM or ECHS1 or HADHB or HADH or ACAA2 or ACAD9

39. Enoyl Coenzyme A Hydratase, EC 4.2.1.17, 1.1.1.35, 1.1.1.211, 1.3.8.7, 1.3.8.8, 1.3.8.9, 2.3.1.16
   (9E)-octadecenoyl-CoA + 8 CoA + 7 FAD + 8 H2O + 8 NAD+ → 9 acetyl-CoA + 7 FADH2 + 8 H+ + 8 NADH  (mitochondria)
   Genes: ACAA1 or HSD17B10 or ACADVL or HADHA or ACADL or ACADM or ECHS1 or HADHB or HADH or ACAA2 or ACAD9

40. Enoyl Coenzyme A Hydratase, EC 4.2.1.17, 1.1.1.35, 1.1.1.211, 1.3.8.7, 1.3.8.8, 1.3.8.9, 2.3.1.16
   (7Z)-octadecenoyl-CoA + 8 CoA + 7 FAD + 8 H2O + 8 NAD+ → 9 acetyl-CoA + 7 FADH2 + 8 H+ + 8 NADH  (mitochondria)
   Genes: ACAA1 or HSD17B10 or ACADVL or HADHA or ACADL or ACADM or ECHS1 or HADHB or HADH or ACAA2 or ACAD9

41. Enoyl Coenzyme A Hydratase, EC 4.2.1.17, 1.1.1.35, 1.1.1.211, 1.3.8.7, 1.3.8.8, 1.3.8.9, 2.3.1.16
   (6Z,9Z)-octadecadienoyl-CoA + 8 CoA + 6 FAD + 8 H2O + 8 NAD+ → 9 acetyl-CoA + 6 FADH2 + 8 H+ + 8 NADH  (mitochondria)
   Genes: ACAA1 or HSD17B10 or ACADVL or HADHA or ACADL or ACADM or ECHS1 or HADHB or HADH or ACAA2 or ACAD9

42. Enoyl Coenzyme A Hydratase, EC 4.2.1.17, 1.1.1.35, 1.1.1.211, 1.3.8.7, 1.3.8.8, 1.3.8.9, 2.3.1.16
   9-eicosenoyl-CoA + 9 CoA + 8 FAD + 9 H2O + 9 NAD+ → 10 acetyl-CoA + 8 FADH2 + 9 H+ + 9 NADH  (mitochondria)
   Genes: ACAA1 or HSD17B10 or ACADVL or HADHA or ACADL or ACADM or ECHS1 or HADHB or HADH or ACAA2 or ACAD9

43. Enoyl Coenzyme A Hydratase, EC 4.2.1.17, 1.1.1.35, 1.1.1.211, 1.3.8.7, 1.3.8.8, 1.3.8.9, 2.3.1.16
   (8Z,11Z)-eicosadienoyl-CoA + 9 CoA + 7 FAD + 9 H2O + 9 NAD+ → 10 acetyl-CoA + 7 FADH2 + 9 H+ + 9 NADH  (mitochondria)
   Genes: ACAA1 or HSD17B10 or ACADVL or HADHA or ACADL or ACADM or ECHS1 or HADHB or HADH or ACAA2 or ACAD9

44. Enoyl Coenzyme A Hydratase, EC 4.2.1.17, 1.1.1.35, 1.1.1.211, 1.3.8.7, 1.3.8.8, 1.3.8.9, 2.3.1.16
   (5Z,8Z,11Z)-eicosatrienoyl-CoA + 9 CoA + 6 FAD + 9 H2O + 9 NAD+ → 10 acetyl-CoA + 6 FADH2 + 9 H+ + 9 NADH  (mitochondria)
   Genes: ACAA1 or HSD17B10 or ACADVL or HADHA or ACADL or ACADM or ECHS1 or HADHB or HADH or ACAA2 or ACAD9

45. Enoyl Coenzyme A Hydratase, EC 4.2.1.17, 1.1.1.35, 1.1.1.211, 1.3.8.7, 1.3.8.8, 1.3.8.9, 2.3.1.16
   (11Z)-docosenoyl-CoA + 10 CoA + 9 FAD + 10 H2O + 10 NAD+ → 11 acetyl-CoA + 9 FADH2 + 10 H+ + 10 NADH  (mitochondria)
   Genes: ACAA1 or HSD17B10 or ACADVL or HADHA or ACADL or ACADM or ECHS1 or HADHB or HADH or ACAA2 or ACAD9

46. Enoyl Coenzyme A Hydratase, EC 4.2.1.17, 1.1.1.35, 1.1.1.211, 1.3.8.7, 1.3.8.8, 1.3.8.9, 2.3.1.16
   (7Z,10Z,13Z,16Z)-docosatetraenoyl-CoA + 10 CoA + 6 FAD + 10 H2O + 10 NAD+ → 11 acetyl-CoA + 6 FADH2 + 10 H+ + 10 NADH  (mitochondria)
   Genes: ACAA1 or HSD17B10 or ACADVL or HADHA or ACADL or ACADM or ECHS1 or HADHB or HADH or ACAA2 or ACAD9

47. Enoyl Coenzyme A Hydratase, EC 4.2.1.17, 1.1.1.35, 1.1.1.211, 1.3.8.7, 1.3.8.8, 1.3.8.9, 2.3.1.16
   (4Z,7Z,10Z,13Z,16Z)-docosapentaenoyl-CoA + 10 CoA + 5 FAD + 10 H2O + 10 NAD+ → 11 acetyl-CoA + 5 FADH2 + 10 H+ + 10 NADH  (mitochondria)
   Genes: ACAA1 or HSD17B10 or ACADVL or HADHA or ACADL or ACADM or ECHS1 or HADHB or HADH or ACAA2 or ACAD9

48. Enoyl Coenzyme A Hydratase, EC 4.2.1.17, 1.1.1.35, 1.1.1.211, 1.3.8.7, 1.3.8.8, 1.3.8.9, 2.3.1.16
   (11Z,14Z)-eicosadienoyl-CoA + 9 CoA + 7 FAD + 9 H2O + 9 NAD+ → 10 acetyl-CoA + 7 FADH2 + 9 H+ + 9 NADH  (mitochondria)
   Genes: ACAA1 or HSD17B10 or ACADVL or HADHA or ACADL or ACADM or ECHS1 or HADHB or HADH or ACAA2 or ACAD9

49. Enoyl Coenzyme A Hydratase, EC 4.2.1.17, 1.1.1.35, 1.1.1.211, 1.3.8.7, 1.3.8.8, 1.3.8.9, 2.3.1.16
   (13Z,16Z)-docosadienoyl-CoA + 10 CoA + 8 FAD + 10 H2O + 10 NAD+ → 11 acetyl-CoA + 8 FADH2 + 10 H+ + 10 NADH  (mitochondria)
   Genes: ACAA1 or HSD17B10 or ACADVL or HADHA or ACADL or ACADM or ECHS1 or HADHB or HADH or ACAA2 or ACAD9

50. Enoyl Coenzyme A Hydratase, EC 4.2.1.17, 1.1.1.35, 1.1.1.211, 1.3.8.7, 1.3.8.8, 1.3.8.9, 2.3.1.16
   10,13,16-docosatrienoyl-CoA + 10 CoA + 7 FAD + 10 H2O + 10 NAD+ → 11 acetyl-CoA + 7 FADH2 + 10 H+ + 10 NADH  (mitochondria)
   Genes: ACAA1 or HSD17B10 or ACADVL or HADHA or ACADL or ACADM or ECHS1 or HADHB or HADH or ACAA2 or ACAD9

51. Enoyl Coenzyme A Hydratase, EC 4.2.1.17, 1.1.1.35, 1.1.1.211, 1.3.8.7, 1.3.8.8, 1.3.8.9, 2.3.1.16
   8 CoA + 5 FAD + 8 H2O + linolenoyl-CoA + 8 NAD+ → 9 acetyl-CoA + 5 FADH2 + 8 H+ + 8 NADH  (mitochondria)
   Genes: ACAA1 or HSD17B10 or ACADVL or HADHA or ACADL or ACADM or ECHS1 or HADHB or HADH or ACAA2 or ACAD9

52. Enoyl Coenzyme A Hydratase, EC 4.2.1.17, 1.1.1.35, 1.1.1.211, 1.3.8.7, 1.3.8.8, 1.3.8.9, 2.3.1.16
   (6Z,9Z,12Z,15Z)-octadecatetraenoyl-CoA + 8 CoA + 4 FAD + 8 H2O + 8 NAD+ → 9 acetyl-CoA + 4 FADH2 + 8 H+ + 8 NADH  (mitochondria)
   Genes: ACAA1 or HSD17B10 or ACADVL or HADHA or ACADL or ACADM or ECHS1 or HADHB or HADH or ACAA2 or ACAD9

53. Enoyl Coenzyme A Hydratase, EC 4.2.1.17, 1.1.1.35, 1.1.1.211, 1.3.8.7, 1.3.8.8, 1.3.8.9, 2.3.1.16
   (8Z,11Z,14Z,17Z)-eicosatetraenoyl-CoA + 9 CoA + 5 FAD + 9 H2O + 9 NAD+ → 10 acetyl-CoA + 5 FADH2 + 9 H+ + 9 NADH  (mitochondria)
   Genes: ACAA1 or HSD17B10 or ACADVL or HADHA or ACADL or ACADM or ECHS1 or HADHB or HADH or ACAA2 or ACAD9

54. Enoyl Coenzyme A Hydratase, EC 4.2.1.17, 1.1.1.35, 1.1.1.211, 1.3.8.7, 1.3.8.8, 1.3.8.9, 2.3.1.16
   (5Z,8Z,11Z,14Z,17Z)-eicosapentaenoyl-CoA + 9 CoA + 4 FAD + 9 H2O + 9 NAD+ → 10 acetyl-CoA + 4 FADH2 + 9 H+ + 9 NADH  (mitochondria)
   Genes: ACAA1 or HSD17B10 or ACADVL or HADHA or ACADL or ACADM or ECHS1 or HADHB or HADH or ACAA2 or ACAD9

55. Enoyl Coenzyme A Hydratase, EC 4.2.1.17, 1.1.1.35, 1.1.1.211, 1.3.8.7, 1.3.8.8, 1.3.8.9, 2.3.1.16
   (7Z,10Z,13Z,16Z,19Z)-docosapentaenoyl-CoA + 10 CoA + 5 FAD + 10 H2O + 10 NAD+ → 11 acetyl-CoA + 5 FADH2 + 10 H+ + 10 NADH  (mitochondria)
   Genes: ACAA1 or HSD17B10 or ACADVL or HADHA or ACADL or ACADM or ECHS1 or HADHB or HADH or ACAA2 or ACAD9

56. HMR_3430, EC 4.2.1.17, 1.1.1.35, 1.1.1.211, 1.3.8.7, 1.3.8.8, 1.3.8.9, 2.3.1.16
   (4Z,7Z,10Z,13Z,16Z,19Z)-docosahexaenoyl-CoA + 10 CoA + 4 FAD + 10 H2O + 10 NAD+ → 11 acetyl-CoA + 4 FADH2 + 10 H+ + 10 NADH  (mitochondria)
   Genes: ACAA1 or HSD17B10 or ACADVL or HADHA or ACADL or ACADM or ECHS1 or HADHB or HADH or ACAA2 or ACAD9

57. Enoyl Coenzyme A Hydratase, EC 4.2.1.17, 1.1.1.35, 1.1.1.211, 1.3.8.7, 1.3.8.8, 1.3.8.9, 2.3.1.16
   (11Z,14Z,17Z)-eicosatrienoyl-CoA + 9 CoA + 6 FAD + 9 H2O + 9 NAD+ → 10 acetyl-CoA + 6 FADH2 + 9 H+ + 9 NADH  (mitochondria)
   Genes: ACAA1 or HSD17B10 or ACADVL or HADHA or ACADL or ACADM or ECHS1 or HADHB or HADH or ACAA2 or ACAD9

58. Enoyl Coenzyme A Hydratase, EC 4.2.1.17, 1.1.1.35, 1.1.1.211, 1.3.8.7, 1.3.8.8, 1.3.8.9, 2.3.1.16
   13,16,19-docosatrienoyl-CoA + 10 CoA + 7 FAD + 10 H2O + 10 NAD+ → 11 acetyl-CoA + 7 FADH2 + 10 H+ + 10 NADH  (mitochondria)
   Genes: ACAA1 or HSD17B10 or ACADVL or HADHA or ACADL or ACADM or ECHS1 or HADHB or HADH or ACAA2 or ACAD9

59. Enoyl Coenzyme A Hydratase, EC 4.2.1.17, 1.1.1.35, 1.1.1.211, 1.3.8.7, 1.3.8.8, 1.3.8.9, 2.3.1.16
   10,13,16,19-docosatetraenoyl-CoA + 10 CoA + 6 FAD + 10 H2O + 10 NAD+ → 11 acetyl-CoA + 6 FADH2 + 10 H+ + 10 NADH  (mitochondria)
   Genes: ACAA1 or HSD17B10 or ACADVL or HADHA or ACADL or ACADM or ECHS1 or HADHB or HADH or ACAA2 or ACAD9

Genes: ACADVL, ACADL, ACADM, ACAD9, HADHA, ECHS1, HSD17B10, HADH, HADHB, ACAA2, ACADSB, ACAA1